2-acylglycerol O-acyltransferase 2 (gene MOGAT2, UniProt Q3SYC2, HMDBP03089, locus 11q13.5); also called Acyl-CoA:monoacylglycerol acyltransferase 2, Diacylglycerol O-acyltransferase candidate 5, Diacylglycerol acyltransferase 2-like protein 5, MGAT2, Monoacylglycerol O-acyltransferase 2, hDC5, hMGAT2 (part 10 of 49)

Organism: Homo sapiens

Associated metabolites:
TG(20:0/14:1(9Z)/20:2n6); TG(20:0/14:1(9Z)/20:3n6); TG(20:0/14:1(9Z)/20:4(5Z,8Z,11Z,14Z)); TG(20:0/14:1(9Z)/22:2(13Z,16Z)); TG(20:0/14:1(9Z)/22:4(7Z,10Z,13Z,16Z)); TG(20:0/14:1(9Z)/22:5(4Z,7Z,10Z,13Z,16Z)); TG(20:0/14:1(9Z)/18:3(9Z,12Z,15Z)); TG(20:0/14:1(9Z)/18:4(6Z,9Z,12Z,15Z)); TG(20:0/14:1(9Z)/20:4(8Z,11Z,14Z,17Z)); TG(20:0/14:1(9Z)/20:5(5Z,8Z,11Z,14Z,17Z)); TG(20:0/14:1(9Z)/22:5(7Z,10Z,13Z,16Z,19Z)); TG(20:0/14:1(9Z)/22:6(4Z,7Z,10Z,13Z,16Z,19Z)); TG(20:0/14:1(9Z)/O-18:0); TG(20:0/16:1(9Z)/20:0); TG(20:0/16:1(9Z)/22:0); TG(20:0/16:1(9Z)/24:0); TG(20:0/16:1(9Z)/14:1(9Z)); TG(20:0/16:1(9Z)/16:1(9Z)); TG(20:0/16:1(9Z)/18:1(11Z)); TG(20:0/16:1(9Z)/18:1(9Z)); TG(20:0/16:1(9Z)/20:1(11Z)); TG(20:0/16:1(9Z)/20:3(5Z,8Z,11Z)); TG(20:0/16:1(9Z)/22:1(13Z)); TG(20:0/16:1(9Z)/24:1(15Z)); TG(20:0/16:1(9Z)/18:2(9Z,12Z)); TG(20:0/16:1(9Z)/18:3(6Z,9Z,12Z)); TG(20:0/16:1(9Z)/20:2n6); TG(20:0/16:1(9Z)/20:3n6); TG(20:0/16:1(9Z)/20:4(5Z,8Z,11Z,14Z)); TG(20:0/16:1(9Z)/22:2(13Z,16Z)); TG(20:0/16:1(9Z)/22:4(7Z,10Z,13Z,16Z)); TG(20:0/16:1(9Z)/22:5(4Z,7Z,10Z,13Z,16Z)); TG(20:0/16:1(9Z)/18:3(9Z,12Z,15Z)); TG(20:0/16:1(9Z)/18:4(6Z,9Z,12Z,15Z)); TG(20:0/16:1(9Z)/20:4(8Z,11Z,14Z,17Z)); TG(20:0/16:1(9Z)/20:5(5Z,8Z,11Z,14Z,17Z)); TG(20:0/16:1(9Z)/22:5(7Z,10Z,13Z,16Z,19Z)); TG(20:0/16:1(9Z)/22:6(4Z,7Z,10Z,13Z,16Z,19Z)); TG(20:0/16:1(9Z)/O-18:0); TG(20:0/18:1(11Z)/20:0); TG(20:0/18:1(11Z)/22:0); TG(20:0/18:1(11Z)/24:0); TG(20:0/18:1(11Z)/14:1(9Z)); TG(20:0/18:1(11Z)/16:1(9Z)); TG(20:0/18:1(11Z)/18:1(11Z)); TG(20:0/18:1(11Z)/18:1(9Z)); TG(20:0/18:1(11Z)/20:1(11Z)); TG(20:0/18:1(11Z)/20:3(5Z,8Z,11Z)); TG(20:0/18:1(11Z)/22:1(13Z)); TG(20:0/18:1(11Z)/24:1(15Z)); TG(20:0/18:1(11Z)/18:2(9Z,12Z)); TG(20:0/18:1(11Z)/18:3(6Z,9Z,12Z)); TG(20:0/18:1(11Z)/20:2n6); TG(20:0/18:1(11Z)/20:3n6); TG(20:0/18:1(11Z)/20:4(5Z,8Z,11Z,14Z)); TG(20:0/18:1(11Z)/22:2(13Z,16Z)); TG(20:0/18:1(11Z)/22:4(7Z,10Z,13Z,16Z)); TG(20:0/18:1(11Z)/22:5(4Z,7Z,10Z,13Z,16Z)); TG(20:0/18:1(11Z)/18:3(9Z,12Z,15Z)); TG(20:0/18:1(11Z)/18:4(6Z,9Z,12Z,15Z)); TG(20:0/18:1(11Z)/20:4(8Z,11Z,14Z,17Z)); TG(20:0/18:1(11Z)/20:5(5Z,8Z,11Z,14Z,17Z)); TG(20:0/18:1(11Z)/22:5(7Z,10Z,13Z,16Z,19Z)); TG(20:0/18:1(11Z)/22:6(4Z,7Z,10Z,13Z,16Z,19Z)); TG(20:0/18:1(11Z)/O-18:0); TG(20:0/18:1(9Z)/20:0); TG(20:0/18:1(9Z)/22:0); TG(20:0/18:1(9Z)/24:0); TG(20:0/18:1(9Z)/14:1(9Z)); TG(20:0/18:1(9Z)/16:1(9Z)); TG(20:0/18:1(9Z)/18:1(11Z)); TG(20:0/18:1(9Z)/18:1(9Z)); TG(20:0/18:1(9Z)/20:1(11Z)); TG(20:0/18:1(9Z)/20:3(5Z,8Z,11Z)); TG(20:0/18:1(9Z)/22:1(13Z)); TG(20:0/18:1(9Z)/24:1(15Z)); TG(20:0/18:1(9Z)/18:2(9Z,12Z)); TG(20:0/18:1(9Z)/18:3(6Z,9Z,12Z)); TG(20:0/18:1(9Z)/20:2n6); TG(20:0/18:1(9Z)/20:3n6); TG(20:0/18:1(9Z)/20:4(5Z,8Z,11Z,14Z)); TG(20:0/18:1(9Z)/22:2(13Z,16Z)); TG(20:0/18:1(9Z)/22:4(7Z,10Z,13Z,16Z)); TG(20:0/18:1(9Z)/22:5(4Z,7Z,10Z,13Z,16Z)); TG(20:0/18:1(9Z)/18:3(9Z,12Z,15Z)); TG(20:0/18:1(9Z)/18:4(6Z,9Z,12Z,15Z)); TG(20:0/18:1(9Z)/20:4(8Z,11Z,14Z,17Z)); TG(20:0/18:1(9Z)/20:5(5Z,8Z,11Z,14Z,17Z)); TG(20:0/18:1(9Z)/22:5(7Z,10Z,13Z,16Z,19Z)); TG(20:0/18:1(9Z)/22:6(4Z,7Z,10Z,13Z,16Z,19Z)); TG(20:0/18:1(9Z)/O-18:0); TG(20:0/20:1(11Z)/20:0); TG(20:0/20:1(11Z)/22:0); TG(20:0/20:1(11Z)/24:0); TG(20:0/20:1(11Z)/14:1(9Z)); TG(20:0/20:1(11Z)/16:1(9Z)); TG(20:0/20:1(11Z)/18:1(11Z)); TG(20:0/20:1(11Z)/18:1(9Z)); TG(20:0/20:1(11Z)/20:3(5Z,8Z,11Z)); TG(20:0/20:1(11Z)/22:1(13Z)); TG(20:0/20:1(11Z)/24:1(15Z)); TG(20:0/20:1(11Z)/18:2(9Z,12Z)); TG(20:0/20:1(11Z)/18:3(6Z,9Z,12Z)); TG(20:0/20:1(11Z)/20:2n6); TG(20:0/20:1(11Z)/20:3n6); TG(20:0/20:1(11Z)/22:2(13Z,16Z)); TG(20:0/20:1(11Z)/22:4(7Z,10Z,13Z,16Z)); TG(20:0/20:1(11Z)/22:5(4Z,7Z,10Z,13Z,16Z)); TG(20:0/20:1(11Z)/18:3(9Z,12Z,15Z)); TG(20:0/20:1(11Z)/18:4(6Z,9Z,12Z,15Z)); TG(20:0/20:1(11Z)/20:4(8Z,11Z,14Z,17Z)); TG(20:0/20:1(11Z)/20:5(5Z,8Z,11Z,14Z,17Z)); TG(20:0/20:1(11Z)/22:5(7Z,10Z,13Z,16Z,19Z)); TG(20:0/20:1(11Z)/22:6(4Z,7Z,10Z,13Z,16Z,19Z)); TG(20:0/20:1(11Z)/O-18:0); TG(20:0/20:3(5Z,8Z,11Z)/20:0); TG(20:0/20:3(5Z,8Z,11Z)/22:0); TG(20:0/20:3(5Z,8Z,11Z)/24:0); TG(20:0/20:3(5Z,8Z,11Z)/14:1(9Z)); TG(20:0/20:3(5Z,8Z,11Z)/16:1(9Z)); TG(20:0/20:3(5Z,8Z,11Z)/18:1(11Z)); TG(20:0/20:3(5Z,8Z,11Z)/18:1(9Z)); TG(20:0/20:3(5Z,8Z,11Z)/20:1(11Z)); TG(20:0/20:3(5Z,8Z,11Z)/20:3(5Z,8Z,11Z)); TG(20:0/20:3(5Z,8Z,11Z)/22:1(13Z)); TG(20:0/20:3(5Z,8Z,11Z)/24:1(15Z)); TG(20:0/20:3(5Z,8Z,11Z)/18:2(9Z,12Z)); TG(20:0/20:3(5Z,8Z,11Z)/18:3(6Z,9Z,12Z)); TG(20:0/20:3(5Z,8Z,11Z)/20:2n6); TG(20:0/20:3(5Z,8Z,11Z)/20:3n6); TG(20:0/20:3(5Z,8Z,11Z)/20:4(5Z,8Z,11Z,14Z)); TG(20:0/20:3(5Z,8Z,11Z)/22:2(13Z,16Z)); TG(20:0/20:3(5Z,8Z,11Z)/22:4(7Z,10Z,13Z,16Z)); TG(20:0/20:3(5Z,8Z,11Z)/22:5(4Z,7Z,10Z,13Z,16Z)); TG(20:0/20:3(5Z,8Z,11Z)/18:3(9Z,12Z,15Z)); TG(20:0/20:3(5Z,8Z,11Z)/18:4(6Z,9Z,12Z,15Z)); TG(20:0/20:3(5Z,8Z,11Z)/20:4(8Z,11Z,14Z,17Z)); TG(20:0/20:3(5Z,8Z,11Z)/20:5(5Z,8Z,11Z,14Z,17Z)); TG(20:0/20:3(5Z,8Z,11Z)/22:5(7Z,10Z,13Z,16Z,19Z)); TG(20:0/20:3(5Z,8Z,11Z)/22:6(4Z,7Z,10Z,13Z,16Z,19Z)); TG(20:0/20:3(5Z,8Z,11Z)/O-18:0); TG(20:0/22:1(13Z)/20:0); TG(20:0/22:1(13Z)/22:0); TG(20:0/22:1(13Z)/24:0); TG(20:0/22:1(13Z)/14:1(9Z)); TG(20:0/22:1(13Z)/16:1(9Z)); TG(20:0/22:1(13Z)/18:1(11Z)); TG(20:0/22:1(13Z)/18:1(9Z)); TG(20:0/22:1(13Z)/20:1(11Z)); TG(20:0/22:1(13Z)/20:3(5Z,8Z,11Z)); TG(20:0/22:1(13Z)/22:1(13Z)); TG(20:0/22:1(13Z)/24:1(15Z)); TG(20:0/22:1(13Z)/18:2(9Z,12Z)); TG(20:0/22:1(13Z)/18:3(6Z,9Z,12Z)); TG(20:0/22:1(13Z)/20:2n6); TG(20:0/22:1(13Z)/20:3n6); TG(20:0/22:1(13Z)/20:4(5Z,8Z,11Z,14Z)); TG(20:0/22:1(13Z)/22:2(13Z,16Z)); TG(20:0/22:1(13Z)/22:4(7Z,10Z,13Z,16Z)); TG(20:0/22:1(13Z)/22:5(4Z,7Z,10Z,13Z,16Z)); TG(20:0/22:1(13Z)/18:3(9Z,12Z,15Z)); TG(20:0/22:1(13Z)/18:4(6Z,9Z,12Z,15Z)); TG(20:0/22:1(13Z)/20:4(8Z,11Z,14Z,17Z)); TG(20:0/22:1(13Z)/20:5(5Z,8Z,11Z,14Z,17Z)); TG(20:0/22:1(13Z)/22:5(7Z,10Z,13Z,16Z,19Z)); TG(20:0/22:1(13Z)/22:6(4Z,7Z,10Z,13Z,16Z,19Z)); TG(20:0/22:1(13Z)/O-18:0); TG(20:0/24:1(15Z)/20:0); TG(20:0/24:1(15Z)/22:0); TG(20:0/24:1(15Z)/24:0); TG(20:0/24:1(15Z)/14:1(9Z)); TG(20:0/24:1(15Z)/16:1(9Z)); TG(20:0/24:1(15Z)/18:1(11Z)); TG(20:0/24:1(15Z)/18:1(9Z)); TG(20:0/24:1(15Z)/20:1(11Z)); TG(20:0/24:1(15Z)/20:3(5Z,8Z,11Z)); TG(20:0/24:1(15Z)/22:1(13Z)); TG(20:0/24:1(15Z)/24:1(15Z)); TG(20:0/24:1(15Z)/18:2(9Z,12Z)); TG(20:0/24:1(15Z)/18:3(6Z,9Z,12Z)); TG(20:0/24:1(15Z)/20:2n6); TG(20:0/24:1(15Z)/20:3n6); TG(20:0/24:1(15Z)/20:4(5Z,8Z,11Z,14Z)); TG(20:0/24:1(15Z)/22:2(13Z,16Z)); TG(20:0/24:1(15Z)/22:4(7Z,10Z,13Z,16Z)); TG(20:0/24:1(15Z)/22:5(4Z,7Z,10Z,13Z,16Z)); TG(20:0/24:1(15Z)/18:3(9Z,12Z,15Z)); TG(20:0/24:1(15Z)/18:4(6Z,9Z,12Z,15Z)); TG(20:0/24:1(15Z)/20:4(8Z,11Z,14Z,17Z)); TG(20:0/24:1(15Z)/20:5(5Z,8Z,11Z,14Z,17Z)); TG(20:0/24:1(15Z)/22:5(7Z,10Z,13Z,16Z,19Z)); TG(20:0/24:1(15Z)/22:6(4Z,7Z,10Z,13Z,16Z,19Z)); TG(20:0/24:1(15Z)/O-18:0); TG(20:0/18:2(9Z,12Z)/20:0); TG(20:0/18:2(9Z,12Z)/22:0); TG(20:0/18:2(9Z,12Z)/24:0); TG(20:0/18:2(9Z,12Z)/14:1(9Z)); TG(20:0/18:2(9Z,12Z)/16:1(9Z)); TG(20:0/18:2(9Z,12Z)/18:1(11Z)); TG(20:0/18:2(9Z,12Z)/18:1(9Z)); TG(20:0/18:2(9Z,12Z)/20:1(11Z)); TG(20:0/18:2(9Z,12Z)/20:3(5Z,8Z,11Z)); TG(20:0/18:2(9Z,12Z)/22:1(13Z)); TG(20:0/18:2(9Z,12Z)/24:1(15Z)); TG(20:0/18:2(9Z,12Z)/18:2(9Z,12Z)); TG(20:0/18:2(9Z,12Z)/18:3(6Z,9Z,12Z)); TG(20:0/18:2(9Z,12Z)/20:2n6); TG(20:0/18:2(9Z,12Z)/20:3n6); TG(20:0/18:2(9Z,12Z)/20:4(5Z,8Z,11Z,14Z)); TG(20:0/18:2(9Z,12Z)/22:2(13Z,16Z)); TG(20:0/18:2(9Z,12Z)/22:4(7Z,10Z,13Z,16Z)); TG(20:0/18:2(9Z,12Z)/22:5(4Z,7Z,10Z,13Z,16Z)); TG(20:0/18:2(9Z,12Z)/18:3(9Z,12Z,15Z)); TG(20:0/18:2(9Z,12Z)/18:4(6Z,9Z,12Z,15Z)); TG(20:0/18:2(9Z,12Z)/20:4(8Z,11Z,14Z,17Z)); TG(20:0/18:2(9Z,12Z)/20:5(5Z,8Z,11Z,14Z,17Z)); TG(20:0/18:2(9Z,12Z)/22:5(7Z,10Z,13Z,16Z,19Z)); TG(20:0/18:2(9Z,12Z)/22:6(4Z,7Z,10Z,13Z,16Z,19Z)); TG(20:0/18:2(9Z,12Z)/O-18:0); TG(20:0/18:3(6Z,9Z,12Z)/20:0); TG(20:0/18:3(6Z,9Z,12Z)/22:0); TG(20:0/18:3(6Z,9Z,12Z)/24:0); TG(20:0/18:3(6Z,9Z,12Z)/14:1(9Z)); TG(20:0/18:3(6Z,9Z,12Z)/16:1(9Z)); TG(20:0/18:3(6Z,9Z,12Z)/18:1(11Z)); TG(20:0/18:3(6Z,9Z,12Z)/18:1(9Z)); TG(20:0/18:3(6Z,9Z,12Z)/20:1(11Z)); TG(20:0/18:3(6Z,9Z,12Z)/20:3(5Z,8Z,11Z)); TG(20:0/18:3(6Z,9Z,12Z)/22:1(13Z)); TG(20:0/18:3(6Z,9Z,12Z)/24:1(15Z)); TG(20:0/18:3(6Z,9Z,12Z)/18:2(9Z,12Z)); TG(20:0/18:3(6Z,9Z,12Z)/18:3(6Z,9Z,12Z)); TG(20:0/18:3(6Z,9Z,12Z)/20:2n6); TG(20:0/18:3(6Z,9Z,12Z)/20:3n6); TG(20:0/18:3(6Z,9Z,12Z)/20:4(5Z,8Z,11Z,14Z)); TG(20:0/18:3(6Z,9Z,12Z)/22:2(13Z,16Z)); TG(20:0/18:3(6Z,9Z,12Z)/22:4(7Z,10Z,13Z,16Z)); TG(20:0/18:3(6Z,9Z,12Z)/22:5(4Z,7Z,10Z,13Z,16Z)); TG(20:0/18:3(6Z,9Z,12Z)/18:3(9Z,12Z,15Z)); TG(20:0/18:3(6Z,9Z,12Z)/18:4(6Z,9Z,12Z,15Z)); TG(20:0/18:3(6Z,9Z,12Z)/20:4(8Z,11Z,14Z,17Z)); TG(20:0/18:3(6Z,9Z,12Z)/20:5(5Z,8Z,11Z,14Z,17Z)); TG(20:0/18:3(6Z,9Z,12Z)/22:5(7Z,10Z,13Z,16Z,19Z)); TG(20:0/18:3(6Z,9Z,12Z)/22:6(4Z,7Z,10Z,13Z,16Z,19Z)); TG(20:0/18:3(6Z,9Z,12Z)/O-18:0); TG(20:0/20:2n6/20:0); TG(20:0/20:2n6/22:0); TG(20:0/20:2n6/24:0); TG(20:0/20:2n6/14:1(9Z)); TG(20:0/20:2n6/16:1(9Z)); TG(20:0/20:2n6/18:1(11Z)); TG(20:0/20:2n6/18:1(9Z)); TG(20:0/20:2n6/20:1(11Z)); TG(20:0/20:2n6/20:3(5Z,8Z,11Z)); TG(20:0/20:2n6/22:1(13Z)); TG(20:0/20:2n6/24:1(15Z)); TG(20:0/20:2n6/18:2(9Z,12Z)); TG(20:0/20:2n6/18:3(6Z,9Z,12Z)); TG(20:0/20:2n6/20:2n6); TG(20:0/20:2n6/20:3n6); TG(20:0/20:2n6/20:4(5Z,8Z,11Z,14Z)); TG(20:0/20:2n6/22:2(13Z,16Z)); TG(20:0/20:2n6/22:4(7Z,10Z,13Z,16Z)); TG(20:0/20:2n6/22:5(4Z,7Z,10Z,13Z,16Z)); TG(20:0/20:2n6/18:3(9Z,12Z,15Z)); TG(20:0/20:2n6/18:4(6Z,9Z,12Z,15Z)); TG(20:0/20:2n6/20:4(8Z,11Z,14Z,17Z)); TG(20:0/20:2n6/20:5(5Z,8Z,11Z,14Z,17Z)); TG(20:0/20:2n6/22:5(7Z,10Z,13Z,16Z,19Z)); TG(20:0/20:2n6/22:6(4Z,7Z,10Z,13Z,16Z,19Z)); TG(20:0/20:2n6/O-18:0); TG(20:0/20:3n6/20:0); TG(20:0/20:3n6/22:0); TG(20:0/20:3n6/24:0); TG(20:0/20:3n6/14:1(9Z)); TG(20:0/20:3n6/16:1(9Z)); TG(20:0/20:3n6/18:1(11Z)); TG(20:0/20:3n6/18:1(9Z)); TG(20:0/20:3n6/20:1(11Z)); TG(20:0/20:3n6/20:3(5Z,8Z,11Z)); TG(20:0/20:3n6/22:1(13Z)); TG(20:0/20:3n6/24:1(15Z)); TG(20:0/20:3n6/18:2(9Z,12Z)); TG(20:0/20:3n6/18:3(6Z,9Z,12Z)); TG(20:0/20:3n6/20:2n6); TG(20:0/20:3n6/20:3n6); TG(20:0/20:3n6/20:4(5Z,8Z,11Z,14Z)); TG(20:0/20:3n6/22:2(13Z,16Z)); TG(20:0/20:3n6/22:4(7Z,10Z,13Z,16Z)); TG(20:0/20:3n6/22:5(4Z,7Z,10Z,13Z,16Z)); TG(20:0/20:3n6/18:3(9Z,12Z,15Z)); TG(20:0/20:3n6/18:4(6Z,9Z,12Z,15Z)); TG(20:0/20:3n6/20:4(8Z,11Z,14Z,17Z)); TG(20:0/20:3n6/20:5(5Z,8Z,11Z,14Z,17Z)); TG(20:0/20:3n6/22:5(7Z,10Z,13Z,16Z,19Z)); TG(20:0/20:3n6/22:6(4Z,7Z,10Z,13Z,16Z,19Z)); TG(20:0/20:3n6/O-18:0); TG(20:0/20:4(5Z,8Z,11Z,14Z)/20:0); TG(20:0/20:4(5Z,8Z,11Z,14Z)/22:0); TG(20:0/20:4(5Z,8Z,11Z,14Z)/24:0); TG(20:0/20:4(5Z,8Z,11Z,14Z)/14:1(9Z)); TG(20:0/20:4(5Z,8Z,11Z,14Z)/16:1(9Z)); TG(20:0/20:4(5Z,8Z,11Z,14Z)/18:1(11Z)); TG(20:0/20:4(5Z,8Z,11Z,14Z)/18:1(9Z)); TG(20:0/20:4(5Z,8Z,11Z,14Z)/20:1(11Z)); TG(20:0/20:4(5Z,8Z,11Z,14Z)/20:3(5Z,8Z,11Z)); TG(20:0/20:4(5Z,8Z,11Z,14Z)/22:1(13Z)); TG(20:0/20:4(5Z,8Z,11Z,14Z)/24:1(15Z)); TG(20:0/20:4(5Z,8Z,11Z,14Z)/18:2(9Z,12Z)); TG(20:0/20:4(5Z,8Z,11Z,14Z)/18:3(6Z,9Z,12Z)); TG(20:0/20:4(5Z,8Z,11Z,14Z)/20:2n6); TG(20:0/20:4(5Z,8Z,11Z,14Z)/20:3n6); TG(20:0/20:4(5Z,8Z,11Z,14Z)/22:2(13Z,16Z)); TG(20:0/20:4(5Z,8Z,11Z,14Z)/22:4(7Z,10Z,13Z,16Z)); TG(20:0/20:4(5Z,8Z,11Z,14Z)/22:5(4Z,7Z,10Z,13Z,16Z)); TG(20:0/20:4(5Z,8Z,11Z,14Z)/18:3(9Z,12Z,15Z)); TG(20:0/20:4(5Z,8Z,11Z,14Z)/18:4(6Z,9Z,12Z,15Z)); TG(20:0/20:4(5Z,8Z,11Z,14Z)/20:4(8Z,11Z,14Z,17Z)); TG(20:0/20:4(5Z,8Z,11Z,14Z)/20:5(5Z,8Z,11Z,14Z,17Z)); TG(20:0/20:4(5Z,8Z,11Z,14Z)/22:5(7Z,10Z,13Z,16Z,19Z)); TG(20:0/20:4(5Z,8Z,11Z,14Z)/22:6(4Z,7Z,10Z,13Z,16Z,19Z)); TG(20:0/20:4(5Z,8Z,11Z,14Z)/O-18:0); TG(20:0/22:2(13Z,16Z)/20:0); TG(20:0/22:2(13Z,16Z)/22:0); TG(20:0/22:2(13Z,16Z)/24:0); TG(20:0/22:2(13Z,16Z)/14:1(9Z)); TG(20:0/22:2(13Z,16Z)/16:1(9Z)); TG(20:0/22:2(13Z,16Z)/18:1(11Z)); TG(20:0/22:2(13Z,16Z)/18:1(9Z)); TG(20:0/22:2(13Z,16Z)/20:1(11Z)); TG(20:0/22:2(13Z,16Z)/20:3(5Z,8Z,11Z)); TG(20:0/22:2(13Z,16Z)/22:1(13Z)); TG(20:0/22:2(13Z,16Z)/24:1(15Z)); TG(20:0/22:2(13Z,16Z)/18:2(9Z,12Z)); TG(20:0/22:2(13Z,16Z)/18:3(6Z,9Z,12Z)); TG(20:0/22:2(13Z,16Z)/20:2n6); TG(20:0/22:2(13Z,16Z)/20:3n6); TG(20:0/22:2(13Z,16Z)/20:4(5Z,8Z,11Z,14Z)); TG(20:0/22:2(13Z,16Z)/22:2(13Z,16Z)); TG(20:0/22:2(13Z,16Z)/22:4(7Z,10Z,13Z,16Z)); TG(20:0/22:2(13Z,16Z)/22:5(4Z,7Z,10Z,13Z,16Z)); TG(20:0/22:2(13Z,16Z)/18:3(9Z,12Z,15Z)); TG(20:0/22:2(13Z,16Z)/18:4(6Z,9Z,12Z,15Z)); TG(20:0/22:2(13Z,16Z)/20:4(8Z,11Z,14Z,17Z)); TG(20:0/22:2(13Z,16Z)/20:5(5Z,8Z,11Z,14Z,17Z)); TG(20:0/22:2(13Z,16Z)/22:5(7Z,10Z,13Z,16Z,19Z)); TG(20:0/22:2(13Z,16Z)/22:6(4Z,7Z,10Z,13Z,16Z,19Z)); TG(20:0/22:2(13Z,16Z)/O-18:0); TG(20:0/22:4(7Z,10Z,13Z,16Z)/20:0); TG(20:0/22:4(7Z,10Z,13Z,16Z)/22:0); TG(20:0/22:4(7Z,10Z,13Z,16Z)/24:0); TG(20:0/22:4(7Z,10Z,13Z,16Z)/14:1(9Z)); TG(20:0/22:4(7Z,10Z,13Z,16Z)/16:1(9Z)); TG(20:0/22:4(7Z,10Z,13Z,16Z)/18:1(11Z)); TG(20:0/22:4(7Z,10Z,13Z,16Z)/18:1(9Z)); TG(20:0/22:4(7Z,10Z,13Z,16Z)/20:1(11Z)); TG(20:0/22:4(7Z,10Z,13Z,16Z)/20:3(5Z,8Z,11Z)); TG(20:0/22:4(7Z,10Z,13Z,16Z)/22:1(13Z)); TG(20:0/22:4(7Z,10Z,13Z,16Z)/24:1(15Z)); TG(20:0/22:4(7Z,10Z,13Z,16Z)/18:2(9Z,12Z)); TG(20:0/22:4(7Z,10Z,13Z,16Z)/18:3(6Z,9Z,12Z)); TG(20:0/22:4(7Z,10Z,13Z,16Z)/20:2n6); TG(20:0/22:4(7Z,10Z,13Z,16Z)/20:3n6); TG(20:0/22:4(7Z,10Z,13Z,16Z)/20:4(5Z,8Z,11Z,14Z)); TG(20:0/22:4(7Z,10Z,13Z,16Z)/22:2(13Z,16Z)); TG(20:0/22:4(7Z,10Z,13Z,16Z)/22:4(7Z,10Z,13Z,16Z)); TG(20:0/22:4(7Z,10Z,13Z,16Z)/22:5(4Z,7Z,10Z,13Z,16Z)); TG(20:0/22:4(7Z,10Z,13Z,16Z)/18:3(9Z,12Z,15Z)); TG(20:0/22:4(7Z,10Z,13Z,16Z)/18:4(6Z,9Z,12Z,15Z)); TG(20:0/22:4(7Z,10Z,13Z,16Z)/20:4(8Z,11Z,14Z,17Z)); TG(20:0/22:4(7Z,10Z,13Z,16Z)/20:5(5Z,8Z,11Z,14Z,17Z)); TG(20:0/22:4(7Z,10Z,13Z,16Z)/22:5(7Z,10Z,13Z,16Z,19Z)); TG(20:0/22:4(7Z,10Z,13Z,16Z)/22:6(4Z,7Z,10Z,13Z,16Z,19Z)); TG(20:0/22:4(7Z,10Z,13Z,16Z)/O-18:0); TG(20:0/22:5(4Z,7Z,10Z,13Z,16Z)/20:0); TG(20:0/22:5(4Z,7Z,10Z,13Z,16Z)/22:0); TG(20:0/22:5(4Z,7Z,10Z,13Z,16Z)/24:0); TG(20:0/22:5(4Z,7Z,10Z,13Z,16Z)/14:1(9Z)); TG(20:0/22:5(4Z,7Z,10Z,13Z,16Z)/16:1(9Z)); TG(20:0/22:5(4Z,7Z,10Z,13Z,16Z)/18:1(11Z)); TG(20:0/22:5(4Z,7Z,10Z,13Z,16Z)/18:1(9Z)); TG(20:0/22:5(4Z,7Z,10Z,13Z,16Z)/20:1(11Z)); TG(20:0/22:5(4Z,7Z,10Z,13Z,16Z)/20:3(5Z,8Z,11Z)); TG(20:0/22:5(4Z,7Z,10Z,13Z,16Z)/22:1(13Z)); TG(20:0/22:5(4Z,7Z,10Z,13Z,16Z)/24:1(15Z)); TG(20:0/22:5(4Z,7Z,10Z,13Z,16Z)/18:2(9Z,12Z)); TG(20:0/22:5(4Z,7Z,10Z,13Z,16Z)/18:3(6Z,9Z,12Z)); TG(20:0/22:5(4Z,7Z,10Z,13Z,16Z)/20:2n6); TG(20:0/22:5(4Z,7Z,10Z,13Z,16Z)/20:3n6); TG(20:0/22:5(4Z,7Z,10Z,13Z,16Z)/20:4(5Z,8Z,11Z,14Z)); TG(20:0/22:5(4Z,7Z,10Z,13Z,16Z)/22:2(13Z,16Z)); TG(20:0/22:5(4Z,7Z,10Z,13Z,16Z)/22:4(7Z,10Z,13Z,16Z)); TG(20:0/22:5(4Z,7Z,10Z,13Z,16Z)/22:5(4Z,7Z,10Z,13Z,16Z)); TG(20:0/22:5(4Z,7Z,10Z,13Z,16Z)/18:3(9Z,12Z,15Z)); TG(20:0/22:5(4Z,7Z,10Z,13Z,16Z)/18:4(6Z,9Z,12Z,15Z)); TG(20:0/22:5(4Z,7Z,10Z,13Z,16Z)/20:4(8Z,11Z,14Z,17Z)); TG(20:0/22:5(4Z,7Z,10Z,13Z,16Z)/20:5(5Z,8Z,11Z,14Z,17Z)); TG(20:0/22:5(4Z,7Z,10Z,13Z,16Z)/22:5(7Z,10Z,13Z,16Z,19Z)); TG(20:0/22:5(4Z,7Z,10Z,13Z,16Z)/22:6(4Z,7Z,10Z,13Z,16Z,19Z)); TG(20:0/22:5(4Z,7Z,10Z,13Z,16Z)/O-18:0); TG(20:0/18:3(9Z,12Z,15Z)/20:0); TG(20:0/18:3(9Z,12Z,15Z)/22:0); TG(20:0/18:3(9Z,12Z,15Z)/24:0); TG(20:0/18:3(9Z,12Z,15Z)/14:1(9Z)); TG(20:0/18:3(9Z,12Z,15Z)/16:1(9Z)); TG(20:0/18:3(9Z,12Z,15Z)/18:1(11Z)); TG(20:0/18:3(9Z,12Z,15Z)/18:1(9Z)); TG(20:0/18:3(9Z,12Z,15Z)/20:1(11Z)); TG(20:0/18:3(9Z,12Z,15Z)/20:3(5Z,8Z,11Z)); TG(20:0/18:3(9Z,12Z,15Z)/22:1(13Z)); TG(20:0/18:3(9Z,12Z,15Z)/24:1(15Z)); TG(20:0/18:3(9Z,12Z,15Z)/18:2(9Z,12Z)); TG(20:0/18:3(9Z,12Z,15Z)/18:3(6Z,9Z,12Z)); TG(20:0/18:3(9Z,12Z,15Z)/20:2n6); TG(20:0/18:3(9Z,12Z,15Z)/20:3n6); TG(20:0/18:3(9Z,12Z,15Z)/20:4(5Z,8Z,11Z,14Z)); TG(20:0/18:3(9Z,12Z,15Z)/22:2(13Z,16Z)); TG(20:0/18:3(9Z,12Z,15Z)/22:4(7Z,10Z,13Z,16Z)); TG(20:0/18:3(9Z,12Z,15Z)/22:5(4Z,7Z,10Z,13Z,16Z)); TG(20:0/18:3(9Z,12Z,15Z)/18:3(9Z,12Z,15Z)); TG(20:0/18:3(9Z,12Z,15Z)/18:4(6Z,9Z,12Z,15Z)); TG(20:0/18:3(9Z,12Z,15Z)/20:4(8Z,11Z,14Z,17Z)); TG(20:0/18:3(9Z,12Z,15Z)/20:5(5Z,8Z,11Z,14Z,17Z)); TG(20:0/18:3(9Z,12Z,15Z)/22:5(7Z,10Z,13Z,16Z,19Z)); TG(20:0/18:3(9Z,12Z,15Z)/22:6(4Z,7Z,10Z,13Z,16Z,19Z)); TG(20:0/18:3(9Z,12Z,15Z)/O-18:0); TG(20:0/18:4(6Z,9Z,12Z,15Z)/20:0); TG(20:0/18:4(6Z,9Z,12Z,15Z)/22:0); TG(20:0/18:4(6Z,9Z,12Z,15Z)/24:0); TG(20:0/18:4(6Z,9Z,12Z,15Z)/14:1(9Z)); TG(20:0/18:4(6Z,9Z,12Z,15Z)/16:1(9Z)); TG(20:0/18:4(6Z,9Z,12Z,15Z)/18:1(11Z)); TG(20:0/18:4(6Z,9Z,12Z,15Z)/18:1(9Z)); TG(20:0/18:4(6Z,9Z,12Z,15Z)/20:1(11Z)); TG(20:0/18:4(6Z,9Z,12Z,15Z)/20:3(5Z,8Z,11Z)); TG(20:0/18:4(6Z,9Z,12Z,15Z)/22:1(13Z)); TG(20:0/18:4(6Z,9Z,12Z,15Z)/24:1(15Z)); TG(20:0/18:4(6Z,9Z,12Z,15Z)/18:2(9Z,12Z)); TG(20:0/18:4(6Z,9Z,12Z,15Z)/18:3(6Z,9Z,12Z)); TG(20:0/18:4(6Z,9Z,12Z,15Z)/20:2n6); TG(20:0/18:4(6Z,9Z,12Z,15Z)/20:3n6); TG(20:0/18:4(6Z,9Z,12Z,15Z)/20:4(5Z,8Z,11Z,14Z)); TG(20:0/18:4(6Z,9Z,12Z,15Z)/22:2(13Z,16Z)); TG(20:0/18:4(6Z,9Z,12Z,15Z)/22:4(7Z,10Z,13Z,16Z)); TG(20:0/18:4(6Z,9Z,12Z,15Z)/22:5(4Z,7Z,10Z,13Z,16Z)); TG(20:0/18:4(6Z,9Z,12Z,15Z)/18:3(9Z,12Z,15Z)); TG(20:0/18:4(6Z,9Z,12Z,15Z)/18:4(6Z,9Z,12Z,15Z)); TG(20:0/18:4(6Z,9Z,12Z,15Z)/20:4(8Z,11Z,14Z,17Z)); TG(20:0/18:4(6Z,9Z,12Z,15Z)/20:5(5Z,8Z,11Z,14Z,17Z)); TG(20:0/18:4(6Z,9Z,12Z,15Z)/22:5(7Z,10Z,13Z,16Z,19Z)); TG(20:0/18:4(6Z,9Z,12Z,15Z)/22:6(4Z,7Z,10Z,13Z,16Z,19Z)); TG(20:0/18:4(6Z,9Z,12Z,15Z)/O-18:0); TG(20:0/20:4(8Z,11Z,14Z,17Z)/20:0); TG(20:0/20:4(8Z,11Z,14Z,17Z)/22:0); TG(20:0/20:4(8Z,11Z,14Z,17Z)/24:0); TG(20:0/20:4(8Z,11Z,14Z,17Z)/14:1(9Z)); TG(20:0/20:4(8Z,11Z,14Z,17Z)/16:1(9Z)); TG(20:0/20:4(8Z,11Z,14Z,17Z)/18:1(11Z)); TG(20:0/20:4(8Z,11Z,14Z,17Z)/18:1(9Z)); TG(20:0/20:4(8Z,11Z,14Z,17Z)/20:1(11Z)); TG(20:0/20:4(8Z,11Z,14Z,17Z)/20:3(5Z,8Z,11Z)); TG(20:0/20:4(8Z,11Z,14Z,17Z)/22:1(13Z)); TG(20:0/20:4(8Z,11Z,14Z,17Z)/24:1(15Z)); TG(20:0/20:4(8Z,11Z,14Z,17Z)/18:2(9Z,12Z)); TG(20:0/20:4(8Z,11Z,14Z,17Z)/18:3(6Z,9Z,12Z)); TG(20:0/20:4(8Z,11Z,14Z,17Z)/20:2n6); TG(20:0/20:4(8Z,11Z,14Z,17Z)/20:3n6); TG(20:0/20:4(8Z,11Z,14Z,17Z)/20:4(5Z,8Z,11Z,14Z)); TG(20:0/20:4(8Z,11Z,14Z,17Z)/22:2(13Z,16Z)); TG(20:0/20:4(8Z,11Z,14Z,17Z)/22:4(7Z,10Z,13Z,16Z)); TG(20:0/20:4(8Z,11Z,14Z,17Z)/22:5(4Z,7Z,10Z,13Z,16Z)); TG(20:0/20:4(8Z,11Z,14Z,17Z)/18:3(9Z,12Z,15Z)); TG(20:0/20:4(8Z,11Z,14Z,17Z)/18:4(6Z,9Z,12Z,15Z)); TG(20:0/20:4(8Z,11Z,14Z,17Z)/20:4(8Z,11Z,14Z,17Z)); TG(20:0/20:4(8Z,11Z,14Z,17Z)/20:5(5Z,8Z,11Z,14Z,17Z)); TG(20:0/20:4(8Z,11Z,14Z,17Z)/22:5(7Z,10Z,13Z,16Z,19Z)); TG(20:0/20:4(8Z,11Z,14Z,17Z)/22:6(4Z,7Z,10Z,13Z,16Z,19Z)); TG(20:0/20:4(8Z,11Z,14Z,17Z)/O-18:0); TG(20:0/20:5(5Z,8Z,11Z,14Z,17Z)/20:0); TG(20:0/20:5(5Z,8Z,11Z,14Z,17Z)/22:0); TG(20:0/20:5(5Z,8Z,11Z,14Z,17Z)/24:0); TG(20:0/20:5(5Z,8Z,11Z,14Z,17Z)/14:1(9Z)); TG(20:0/20:5(5Z,8Z,11Z,14Z,17Z)/16:1(9Z)); TG(20:0/20:5(5Z,8Z,11Z,14Z,17Z)/18:1(11Z)); TG(20:0/20:5(5Z,8Z,11Z,14Z,17Z)/18:1(9Z)); TG(20:0/20:5(5Z,8Z,11Z,14Z,17Z)/20:1(11Z)); TG(20:0/20:5(5Z,8Z,11Z,14Z,17Z)/20:3(5Z,8Z,11Z)); TG(20:0/20:5(5Z,8Z,11Z,14Z,17Z)/22:1(13Z)); TG(20:0/20:5(5Z,8Z,11Z,14Z,17Z)/24:1(15Z)); TG(20:0/20:5(5Z,8Z,11Z,14Z,17Z)/18:2(9Z,12Z)); TG(20:0/20:5(5Z,8Z,11Z,14Z,17Z)/18:3(6Z,9Z,12Z)); TG(20:0/20:5(5Z,8Z,11Z,14Z,17Z)/20:2n6); TG(20:0/20:5(5Z,8Z,11Z,14Z,17Z)/20:3n6); TG(20:0/20:5(5Z,8Z,11Z,14Z,17Z)/20:4(5Z,8Z,11Z,14Z)); TG(20:0/20:5(5Z,8Z,11Z,14Z,17Z)/22:2(13Z,16Z)); TG(20:0/20:5(5Z,8Z,11Z,14Z,17Z)/22:4(7Z,10Z,13Z,16Z)); TG(20:0/20:5(5Z,8Z,11Z,14Z,17Z)/22:5(4Z,7Z,10Z,13Z,16Z)); TG(20:0/20:5(5Z,8Z,11Z,14Z,17Z)/18:3(9Z,12Z,15Z)); TG(20:0/20:5(5Z,8Z,11Z,14Z,17Z)/18:4(6Z,9Z,12Z,15Z)); TG(20:0/20:5(5Z,8Z,11Z,14Z,17Z)/20:4(8Z,11Z,14Z,17Z)); TG(20:0/20:5(5Z,8Z,11Z,14Z,17Z)/20:5(5Z,8Z,11Z,14Z,17Z)); TG(20:0/20:5(5Z,8Z,11Z,14Z,17Z)/22:5(7Z,10Z,13Z,16Z,19Z)); TG(20:0/20:5(5Z,8Z,11Z,14Z,17Z)/22:6(4Z,7Z,10Z,13Z,16Z,19Z)); TG(20:0/20:5(5Z,8Z,11Z,14Z,17Z)/O-18:0); TG(20:0/22:5(7Z,10Z,13Z,16Z,19Z)/20:0); TG(20:0/22:5(7Z,10Z,13Z,16Z,19Z)/22:0); TG(20:0/22:5(7Z,10Z,13Z,16Z,19Z)/24:0); TG(20:0/22:5(7Z,10Z,13Z,16Z,19Z)/14:1(9Z)); TG(20:0/22:5(7Z,10Z,13Z,16Z,19Z)/16:1(9Z)); TG(20:0/22:5(7Z,10Z,13Z,16Z,19Z)/18:1(11Z)); TG(20:0/22:5(7Z,10Z,13Z,16Z,19Z)/18:1(9Z)); TG(20:0/22:5(7Z,10Z,13Z,16Z,19Z)/20:1(11Z)); TG(20:0/22:5(7Z,10Z,13Z,16Z,19Z)/20:3(5Z,8Z,11Z)); TG(20:0/22:5(7Z,10Z,13Z,16Z,19Z)/22:1(13Z)); TG(20:0/22:5(7Z,10Z,13Z,16Z,19Z)/24:1(15Z)); TG(20:0/22:5(7Z,10Z,13Z,16Z,19Z)/18:2(9Z,12Z)); TG(20:0/22:5(7Z,10Z,13Z,16Z,19Z)/18:3(6Z,9Z,12Z)); TG(20:0/22:5(7Z,10Z,13Z,16Z,19Z)/20:2n6); TG(20:0/22:5(7Z,10Z,13Z,16Z,19Z)/20:3n6); TG(20:0/22:5(7Z,10Z,13Z,16Z,19Z)/20:4(5Z,8Z,11Z,14Z)); TG(20:0/22:5(7Z,10Z,13Z,16Z,19Z)/22:2(13Z,16Z)); TG(20:0/22:5(7Z,10Z,13Z,16Z,19Z)/22:4(7Z,10Z,13Z,16Z)); TG(20:0/22:5(7Z,10Z,13Z,16Z,19Z)/22:5(4Z,7Z,10Z,13Z,16Z)); TG(20:0/22:5(7Z,10Z,13Z,16Z,19Z)/18:3(9Z,12Z,15Z)); TG(20:0/22:5(7Z,10Z,13Z,16Z,19Z)/18:4(6Z,9Z,12Z,15Z)); TG(20:0/22:5(7Z,10Z,13Z,16Z,19Z)/20:4(8Z,11Z,14Z,17Z)); TG(20:0/22:5(7Z,10Z,13Z,16Z,19Z)/20:5(5Z,8Z,11Z,14Z,17Z)); TG(20:0/22:5(7Z,10Z,13Z,16Z,19Z)/22:5(7Z,10Z,13Z,16Z,19Z)); TG(20:0/22:5(7Z,10Z,13Z,16Z,19Z)/22:6(4Z,7Z,10Z,13Z,16Z,19Z)); TG(20:0/22:5(7Z,10Z,13Z,16Z,19Z)/O-18:0); TG(20:0/22:6(4Z,7Z,10Z,13Z,16Z,19Z)/20:0); TG(20:0/22:6(4Z,7Z,10Z,13Z,16Z,19Z)/22:0); TG(20:0/22:6(4Z,7Z,10Z,13Z,16Z,19Z)/24:0); TG(20:0/22:6(4Z,7Z,10Z,13Z,16Z,19Z)/14:1(9Z)); TG(20:0/22:6(4Z,7Z,10Z,13Z,16Z,19Z)/16:1(9Z)); TG(20:0/22:6(4Z,7Z,10Z,13Z,16Z,19Z)/18:1(11Z)); TG(20:0/22:6(4Z,7Z,10Z,13Z,16Z,19Z)/18:1(9Z)); TG(20:0/22:6(4Z,7Z,10Z,13Z,16Z,19Z)/20:1(11Z)); TG(20:0/22:6(4Z,7Z,10Z,13Z,16Z,19Z)/20:3(5Z,8Z,11Z)); TG(20:0/22:6(4Z,7Z,10Z,13Z,16Z,19Z)/22:1(13Z)); TG(20:0/22:6(4Z,7Z,10Z,13Z,16Z,19Z)/24:1(15Z)); TG(20:0/22:6(4Z,7Z,10Z,13Z,16Z,19Z)/18:2(9Z,12Z)); TG(20:0/22:6(4Z,7Z,10Z,13Z,16Z,19Z)/18:3(6Z,9Z,12Z)); TG(20:0/22:6(4Z,7Z,10Z,13Z,16Z,19Z)/20:2n6); TG(20:0/22:6(4Z,7Z,10Z,13Z,16Z,19Z)/20:3n6); TG(20:0/22:6(4Z,7Z,10Z,13Z,16Z,19Z)/20:4(5Z,8Z,11Z,14Z)); TG(20:0/22:6(4Z,7Z,10Z,13Z,16Z,19Z)/22:2(13Z,16Z)); TG(20:0/22:6(4Z,7Z,10Z,13Z,16Z,19Z)/22:4(7Z,10Z,13Z,16Z)); TG(20:0/22:6(4Z,7Z,10Z,13Z,16Z,19Z)/22:5(4Z,7Z,10Z,13Z,16Z)); TG(20:0/22:6(4Z,7Z,10Z,13Z,16Z,19Z)/18:3(9Z,12Z,15Z)); TG(20:0/22:6(4Z,7Z,10Z,13Z,16Z,19Z)/18:4(6Z,9Z,12Z,15Z)); TG(20:0/22:6(4Z,7Z,10Z,13Z,16Z,19Z)/20:4(8Z,11Z,14Z,17Z)); TG(20:0/22:6(4Z,7Z,10Z,13Z,16Z,19Z)/20:5(5Z,8Z,11Z,14Z,17Z)); TG(20:0/22:6(4Z,7Z,10Z,13Z,16Z,19Z)/22:5(7Z,10Z,13Z,16Z,19Z)); TG(20:0/22:6(4Z,7Z,10Z,13Z,16Z,19Z)/22:6(4Z,7Z,10Z,13Z,16Z,19Z)); TG(20:0/22:6(4Z,7Z,10Z,13Z,16Z,19Z)/O-18:0); TG(20:0/O-18:0/20:0); TG(20:0/O-18:0/22:0); TG(20:0/O-18:0/24:0); TG(20:0/O-18:0/14:1(9Z)); TG(20:0/O-18:0/16:1(9Z)); TG(20:0/O-18:0/18:1(11Z)); TG(20:0/O-18:0/18:1(9Z)); TG(20:0/O-18:0/20:1(11Z)); TG(20:0/O-18:0/20:3(5Z,8Z,11Z)); TG(20:0/O-18:0/22:1(13Z)); TG(20:0/O-18:0/24:1(15Z)); TG(20:0/O-18:0/18:2(9Z,12Z)); TG(20:0/O-18:0/18:3(6Z,9Z,12Z)); TG(20:0/O-18:0/20:2n6); TG(20:0/O-18:0/20:3n6); TG(20:0/O-18:0/20:4(5Z,8Z,11Z,14Z)); TG(20:0/O-18:0/22:2(13Z,16Z)); TG(20:0/O-18:0/22:4(7Z,10Z,13Z,16Z)); TG(20:0/O-18:0/22:5(4Z,7Z,10Z,13Z,16Z)); TG(20:0/O-18:0/18:3(9Z,12Z,15Z)); TG(20:0/O-18:0/18:4(6Z,9Z,12Z,15Z)); TG(20:0/O-18:0/20:4(8Z,11Z,14Z,17Z)); TG(20:0/O-18:0/20:5(5Z,8Z,11Z,14Z,17Z)); TG(20:0/O-18:0/22:5(7Z,10Z,13Z,16Z,19Z)); TG(20:0/O-18:0/22:6(4Z,7Z,10Z,13Z,16Z,19Z)); TG(22:0/14:0/22:0); TG(22:0/14:0/24:0); TG(22:0/14:0/14:1(9Z)); TG(22:0/14:0/16:1(9Z)); TG(22:0/14:0/18:1(11Z)); TG(22:0/14:0/18:1(9Z)); TG(22:0/14:0/20:1(11Z)); TG(22:0/14:0/20:3(5Z,8Z,11Z)); TG(22:0/14:0/22:1(13Z)); TG(22:0/14:0/24:1(15Z)); TG(22:0/14:0/18:2(9Z,12Z)); TG(22:0/14:0/18:3(6Z,9Z,12Z)); TG(22:0/14:0/20:2n6); TG(22:0/14:0/20:3n6); TG(22:0/14:0/20:4(5Z,8Z,11Z,14Z)); TG(22:0/14:0/22:2(13Z,16Z)); TG(22:0/14:0/22:4(7Z,10Z,13Z,16Z)); TG(22:0/14:0/22:5(4Z,7Z,10Z,13Z,16Z)); TG(22:0/14:0/18:3(9Z,12Z,15Z))